One subsystem of Listeria grayi DSM 20601 (opencobra/cobratoolbox), a genome-scale metabolic model of Listeria grayi DSM 20601: 3 reactions and 3 genes.

1. 2-Oxobutanoate formate lyase, EC 2.3.1, 2.3.1.54
   2-Oxobutanoate + CoA → Formate + Propanoyl-CoA  (cytosol)
   Genes: 525367.9.peg.498

2. Phosphate acetyltransferase, EC 2.3.1.222, 2.3.1.8
   phosphate + Propanoyl-CoA → CoA + Propanoyl phosphate  (cytosol)
   Genes: 525367.9.peg.871

3. Propionate kinase, EC 2.7.2.15
   ADP + Propanoyl phosphate ⇌ ATP + propionate  (cytosol)
   Genes: 525367.9.peg.303

Genes: 525367.9.peg.498, 525367.9.peg.303, 525367.9.peg.871

Subsystem: Propanoate metabolism